One subsystem of Model Exported from COBRA Toolbox (emilpaulitz/PCM), a genome-scale metabolic model of an organism or community that the file does not name: 1231 reactions and 67 genes (part 2 of 46).

- Oxidized ferredoxin + Photon + Reduced plastocyanin + 0.00779213 prot_G00015 + 0.0145033 prot_G00082 + 0.00905254 prot_G00140 + 0.0101651 prot_G00275 + 0.0110078 prot_G00433 + 0.00904034 prot_G00725 + 0.0137037 prot_G01061 + 0.00888745 prot_G01092 + 0.01352 prot_G01126 + 0.0110085 prot_G01484 + 0.0496691 prot_G01578 + 0.0500043 prot_G01688 + 0.00296727 prot_P56768 + 0.00359532 prot_P56769 + 0.00648722 prot_P62090 -> Reduced ferredoxin + Oxidized plastocyanin in the chloroplast. photosystem I (EC 1.97.1.12), encoded by ATSah_0_CG10500 and ATSah_0_CG10650 and ATSah_0_1G17180 and ATSah_0_1G37070 and ATSah_0_1G37990 and ATSah_0_1G50100 and ATSah_0_2G46910 and ATSah_0_3G25290 and ATSah_0_4G13720 and ATSah_0_4G20600 and ATSah_0_4G37200 and ATSah_0_5G62160 and AtCg00510 and AtCg00630 and AtCg01060.
- O2, oxygen + Reduced ferredoxin + 0.00779213 prot_G00015 + 0.0145033 prot_G00082 + 0.00905254 prot_G00140 + 0.0133628 prot_G00189 + 0.0101651 prot_G00275 + 0.0110078 prot_G00433 + 0.00900086 prot_G00580 + 0.00904034 prot_G00725 + 0.0137037 prot_G01061 + 0.0110085 prot_G01484 + 0.0500043 prot_G01580 + 0.0496691 prot_G01653 + 0.00296727 prot_P56768 + 0.00359532 prot_P56769 + 0.00648722 prot_P62090 -> Oxidized ferredoxin + Superoxide in the chloroplast. Mehler reaction, oxygen reduction from PSI (EC 1.97.1.12), encoded by ATSah_0_CG10680 and ATSah_0_CG10690 and ATSah_0_1G12040 and ATSah_0_1G17180 and ATSah_0_1G37070 and ATSah_0_1G37990 and ATSah_0_1G50100 and ATSah_0_2G21460 and ATSah_0_2G46910 and ATSah_0_3G25290 and ATSah_0_4G20600 and ATSah_0_5G62160 and AtCg00510 and AtCg00630 and AtCg01060.
- Oxidized ferredoxin + Photon + Reduced plastocyanin + 0.00779213 prot_G00015 + 0.0145033 prot_G00082 + 0.00905254 prot_G00140 + 0.0133628 prot_G00189 + 0.0101651 prot_G00275 + 0.0110078 prot_G00433 + 0.00900086 prot_G00580 + 0.00904034 prot_G00725 + 0.0137037 prot_G01061 + 0.0110085 prot_G01484 + 0.0500043 prot_G01580 + 0.0496691 prot_G01653 + 0.00296727 prot_P56768 + 0.00359532 prot_P56769 + 0.00648722 prot_P62090 -> Reduced ferredoxin + Oxidized plastocyanin in the chloroplast. photosystem I (EC 1.97.1.12), encoded by ATSah_0_CG10680 and ATSah_0_CG10690 and ATSah_0_1G12040 and ATSah_0_1G17180 and ATSah_0_1G37070 and ATSah_0_1G37990 and ATSah_0_1G50100 and ATSah_0_2G21460 and ATSah_0_2G46910 and ATSah_0_3G25290 and ATSah_0_4G20600 and ATSah_0_5G62160 and AtCg00510 and AtCg00630 and AtCg01060.
- O2, oxygen + Reduced ferredoxin + 0.00779213 prot_G00015 + 0.0145033 prot_G00082 + 0.00905254 prot_G00140 + 0.0133628 prot_G00189 + 0.0101651 prot_G00275 + 0.0110078 prot_G00433 + 0.00900086 prot_G00580 + 0.00904034 prot_G00725 + 0.0137037 prot_G01061 + 0.0110085 prot_G01484 + 0.0496691 prot_G01653 + 0.0500043 prot_G01688 + 0.00296727 prot_P56768 + 0.00359532 prot_P56769 + 0.00648722 prot_P62090 -> Oxidized ferredoxin + Superoxide in the chloroplast. Mehler reaction, oxygen reduction from PSI (EC 1.97.1.12), encoded by ATSah_0_CG10650 and ATSah_0_CG10680 and ATSah_0_1G12040 and ATSah_0_1G17180 and ATSah_0_1G37070 and ATSah_0_1G37990 and ATSah_0_1G50100 and ATSah_0_2G21460 and ATSah_0_2G46910 and ATSah_0_3G25290 and ATSah_0_4G20600 and ATSah_0_5G62160 and AtCg00510 and AtCg00630 and AtCg01060.
- Oxidized ferredoxin + Photon + Reduced plastocyanin + 0.00779213 prot_G00015 + 0.0145033 prot_G00082 + 0.00905254 prot_G00140 + 0.0133628 prot_G00189 + 0.0101651 prot_G00275 + 0.0110078 prot_G00433 + 0.00900086 prot_G00580 + 0.00904034 prot_G00725 + 0.0137037 prot_G01061 + 0.0110085 prot_G01484 + 0.0496691 prot_G01653 + 0.0500043 prot_G01688 + 0.00296727 prot_P56768 + 0.00359532 prot_P56769 + 0.00648722 prot_P62090 -> Reduced ferredoxin + Oxidized plastocyanin in the chloroplast. photosystem I (EC 1.97.1.12), encoded by ATSah_0_CG10650 and ATSah_0_CG10680 and ATSah_0_1G12040 and ATSah_0_1G17180 and ATSah_0_1G37070 and ATSah_0_1G37990 and ATSah_0_1G50100 and ATSah_0_2G21460 and ATSah_0_2G46910 and ATSah_0_3G25290 and ATSah_0_4G20600 and ATSah_0_5G62160 and AtCg00510 and AtCg00630 and AtCg01060.
- O2, oxygen + Reduced ferredoxin + 0.00779213 prot_G00015 + 0.0145033 prot_G00082 + 0.00905254 prot_G00140 + 0.0133628 prot_G00189 + 0.0101651 prot_G00275 + 0.0110078 prot_G00433 + 0.00900086 prot_G00580 + 0.00904034 prot_G00725 + 0.0137037 prot_G01061 + 0.0110085 prot_G01484 + 0.0500043 prot_G01580 + 0.0496691 prot_G01676 + 0.00296727 prot_P56768 + 0.00359532 prot_P56769 + 0.00648722 prot_P62090 -> Oxidized ferredoxin + Superoxide in the chloroplast. Mehler reaction, oxygen reduction from PSI (EC 1.97.1.12), encoded by ATSah_0_CG10640 and ATSah_0_CG10690 and ATSah_0_1G12040 and ATSah_0_1G17180 and ATSah_0_1G37070 and ATSah_0_1G37990 and ATSah_0_1G50100 and ATSah_0_2G21460 and ATSah_0_2G46910 and ATSah_0_3G25290 and ATSah_0_4G20600 and ATSah_0_5G62160 and AtCg00510 and AtCg00630 and AtCg01060.
- Oxidized ferredoxin + Photon + Reduced plastocyanin + 0.00779213 prot_G00015 + 0.0145033 prot_G00082 + 0.00905254 prot_G00140 + 0.0133628 prot_G00189 + 0.0101651 prot_G00275 + 0.0110078 prot_G00433 + 0.00900086 prot_G00580 + 0.00904034 prot_G00725 + 0.0137037 prot_G01061 + 0.0110085 prot_G01484 + 0.0500043 prot_G01580 + 0.0496691 prot_G01676 + 0.00296727 prot_P56768 + 0.00359532 prot_P56769 + 0.00648722 prot_P62090 -> Reduced ferredoxin + Oxidized plastocyanin in the chloroplast. photosystem I (EC 1.97.1.12), encoded by ATSah_0_CG10640 and ATSah_0_CG10690 and ATSah_0_1G12040 and ATSah_0_1G17180 and ATSah_0_1G37070 and ATSah_0_1G37990 and ATSah_0_1G50100 and ATSah_0_2G21460 and ATSah_0_2G46910 and ATSah_0_3G25290 and ATSah_0_4G20600 and ATSah_0_5G62160 and AtCg00510 and AtCg00630 and AtCg01060.
- O2, oxygen + Reduced ferredoxin + 0.00779213 prot_G00015 + 0.0145033 prot_G00082 + 0.00905254 prot_G00140 + 0.0133628 prot_G00189 + 0.0101651 prot_G00275 + 0.0110078 prot_G00433 + 0.00900086 prot_G00580 + 0.00904034 prot_G00725 + 0.0137037 prot_G01061 + 0.0110085 prot_G01484 + 0.0496691 prot_G01676 + 0.0500043 prot_G01688 + 0.00296727 prot_P56768 + 0.00359532 prot_P56769 + 0.00648722 prot_P62090 -> Oxidized ferredoxin + Superoxide in the chloroplast. Mehler reaction, oxygen reduction from PSI (EC 1.97.1.12), encoded by ATSah_0_CG10640 and ATSah_0_CG10650 and ATSah_0_1G12040 and ATSah_0_1G17180 and ATSah_0_1G37070 and ATSah_0_1G37990 and ATSah_0_1G50100 and ATSah_0_2G21460 and ATSah_0_2G46910 and ATSah_0_3G25290 and ATSah_0_4G20600 and ATSah_0_5G62160 and AtCg00510 and AtCg00630 and AtCg01060.
- Oxidized ferredoxin + Photon + Reduced plastocyanin + 0.00779213 prot_G00015 + 0.0145033 prot_G00082 + 0.00905254 prot_G00140 + 0.0133628 prot_G00189 + 0.0101651 prot_G00275 + 0.0110078 prot_G00433 + 0.00900086 prot_G00580 + 0.00904034 prot_G00725 + 0.0137037 prot_G01061 + 0.0110085 prot_G01484 + 0.0496691 prot_G01676 + 0.0500043 prot_G01688 + 0.00296727 prot_P56768 + 0.00359532 prot_P56769 + 0.00648722 prot_P62090 -> Reduced ferredoxin + Oxidized plastocyanin in the chloroplast. photosystem I (EC 1.97.1.12), encoded by ATSah_0_CG10640 and ATSah_0_CG10650 and ATSah_0_1G12040 and ATSah_0_1G17180 and ATSah_0_1G37070 and ATSah_0_1G37990 and ATSah_0_1G50100 and ATSah_0_2G21460 and ATSah_0_2G46910 and ATSah_0_3G25290 and ATSah_0_4G20600 and ATSah_0_5G62160 and AtCg00510 and AtCg00630 and AtCg01060.
- O2, oxygen + Reduced ferredoxin + 0.00779213 prot_G00015 + 0.0145033 prot_G00082 + 0.00905254 prot_G00140 + 0.0133628 prot_G00189 + 0.0101651 prot_G00275 + 0.0110078 prot_G00433 + 0.00900086 prot_G00580 + 0.00904034 prot_G00725 + 0.0137037 prot_G01061 + 0.0110085 prot_G01484 + 0.0496691 prot_G01653 + 0.0500043 prot_G01687 + 0.00296727 prot_P56768 + 0.00359532 prot_P56769 + 0.00648722 prot_P62090 -> Oxidized ferredoxin + Superoxide in the chloroplast. Mehler reaction, oxygen reduction from PSI (EC 1.97.1.12), encoded by ATSah_0_CG10590 and ATSah_0_CG10680 and ATSah_0_1G12040 and ATSah_0_1G17180 and ATSah_0_1G37070 and ATSah_0_1G37990 and ATSah_0_1G50100 and ATSah_0_2G21460 and ATSah_0_2G46910 and ATSah_0_3G25290 and ATSah_0_4G20600 and ATSah_0_5G62160 and AtCg00510 and AtCg00630 and AtCg01060.
- Oxidized ferredoxin + Photon + Reduced plastocyanin + 0.00779213 prot_G00015 + 0.0145033 prot_G00082 + 0.00905254 prot_G00140 + 0.0133628 prot_G00189 + 0.0101651 prot_G00275 + 0.0110078 prot_G00433 + 0.00900086 prot_G00580 + 0.00904034 prot_G00725 + 0.0137037 prot_G01061 + 0.0110085 prot_G01484 + 0.0496691 prot_G01653 + 0.0500043 prot_G01687 + 0.00296727 prot_P56768 + 0.00359532 prot_P56769 + 0.00648722 prot_P62090 -> Reduced ferredoxin + Oxidized plastocyanin in the chloroplast. photosystem I (EC 1.97.1.12), encoded by ATSah_0_CG10590 and ATSah_0_CG10680 and ATSah_0_1G12040 and ATSah_0_1G17180 and ATSah_0_1G37070 and ATSah_0_1G37990 and ATSah_0_1G50100 and ATSah_0_2G21460 and ATSah_0_2G46910 and ATSah_0_3G25290 and ATSah_0_4G20600 and ATSah_0_5G62160 and AtCg00510 and AtCg00630 and AtCg01060.
- O2, oxygen + Reduced ferredoxin + 0.00779213 prot_G00015 + 0.0145033 prot_G00082 + 0.00905254 prot_G00140 + 0.0133628 prot_G00189 + 0.0101651 prot_G00275 + 0.0110078 prot_G00433 + 0.00900086 prot_G00580 + 0.00904034 prot_G00725 + 0.0137037 prot_G01061 + 0.0110085 prot_G01484 + 0.0500043 prot_G01580 + 0.0496691 prot_G01728 + 0.00296727 prot_P56768 + 0.00359532 prot_P56769 + 0.00648722 prot_P62090 -> Oxidized ferredoxin + Superoxide in the chloroplast. Mehler reaction, oxygen reduction from PSI (EC 1.97.1.12), encoded by ATSah_0_CG10580 and ATSah_0_CG10690 and ATSah_0_1G12040 and ATSah_0_1G17180 and ATSah_0_1G37070 and ATSah_0_1G37990 and ATSah_0_1G50100 and ATSah_0_2G21460 and ATSah_0_2G46910 and ATSah_0_3G25290 and ATSah_0_4G20600 and ATSah_0_5G62160 and AtCg00510 and AtCg00630 and AtCg01060.
- Oxidized ferredoxin + Photon + Reduced plastocyanin + 0.00779213 prot_G00015 + 0.0145033 prot_G00082 + 0.00905254 prot_G00140 + 0.0133628 prot_G00189 + 0.0101651 prot_G00275 + 0.0110078 prot_G00433 + 0.00900086 prot_G00580 + 0.00904034 prot_G00725 + 0.0137037 prot_G01061 + 0.0110085 prot_G01484 + 0.0500043 prot_G01580 + 0.0496691 prot_G01728 + 0.00296727 prot_P56768 + 0.00359532 prot_P56769 + 0.00648722 prot_P62090 -> Reduced ferredoxin + Oxidized plastocyanin in the chloroplast. photosystem I (EC 1.97.1.12), encoded by ATSah_0_CG10580 and ATSah_0_CG10690 and ATSah_0_1G12040 and ATSah_0_1G17180 and ATSah_0_1G37070 and ATSah_0_1G37990 and ATSah_0_1G50100 and ATSah_0_2G21460 and ATSah_0_2G46910 and ATSah_0_3G25290 and ATSah_0_4G20600 and ATSah_0_5G62160 and AtCg00510 and AtCg00630 and AtCg01060.
- O2, oxygen + Reduced ferredoxin + 0.00779213 prot_G00015 + 0.0145033 prot_G00082 + 0.00905254 prot_G00140 + 0.0133628 prot_G00189 + 0.0101651 prot_G00275 + 0.0110078 prot_G00433 + 0.00900086 prot_G00580 + 0.00904034 prot_G00725 + 0.0137037 prot_G01061 + 0.0110085 prot_G01484 + 0.0496691 prot_G01676 + 0.0500043 prot_G01687 + 0.00296727 prot_P56768 + 0.00359532 prot_P56769 + 0.00648722 prot_P62090 -> Oxidized ferredoxin + Superoxide in the chloroplast. Mehler reaction, oxygen reduction from PSI (EC 1.97.1.12), encoded by ATSah_0_CG10590 and ATSah_0_CG10640 and ATSah_0_1G12040 and ATSah_0_1G17180 and ATSah_0_1G37070 and ATSah_0_1G37990 and ATSah_0_1G50100 and ATSah_0_2G21460 and ATSah_0_2G46910 and ATSah_0_3G25290 and ATSah_0_4G20600 and ATSah_0_5G62160 and AtCg00510 and AtCg00630 and AtCg01060.
- Oxidized ferredoxin + Photon + Reduced plastocyanin + 0.00779213 prot_G00015 + 0.0145033 prot_G00082 + 0.00905254 prot_G00140 + 0.0133628 prot_G00189 + 0.0101651 prot_G00275 + 0.0110078 prot_G00433 + 0.00900086 prot_G00580 + 0.00904034 prot_G00725 + 0.0137037 prot_G01061 + 0.0110085 prot_G01484 + 0.0496691 prot_G01676 + 0.0500043 prot_G01687 + 0.00296727 prot_P56768 + 0.00359532 prot_P56769 + 0.00648722 prot_P62090 -> Reduced ferredoxin + Oxidized plastocyanin in the chloroplast. photosystem I (EC 1.97.1.12), encoded by ATSah_0_CG10590 and ATSah_0_CG10640 and ATSah_0_1G12040 and ATSah_0_1G17180 and ATSah_0_1G37070 and ATSah_0_1G37990 and ATSah_0_1G50100 and ATSah_0_2G21460 and ATSah_0_2G46910 and ATSah_0_3G25290 and ATSah_0_4G20600 and ATSah_0_5G62160 and AtCg00510 and AtCg00630 and AtCg01060.
- O2, oxygen + Reduced ferredoxin + 0.00779213 prot_G00015 + 0.0145033 prot_G00082 + 0.00905254 prot_G00140 + 0.0133628 prot_G00189 + 0.0101651 prot_G00275 + 0.0110078 prot_G00433 + 0.00900086 prot_G00580 + 0.00904034 prot_G00725 + 0.0137037 prot_G01061 + 0.0110085 prot_G01484 + 0.0500043 prot_G01688 + 0.0496691 prot_G01728 + 0.00296727 prot_P56768 + 0.00359532 prot_P56769 + 0.00648722 prot_P62090 -> Oxidized ferredoxin + Superoxide in the chloroplast. Mehler reaction, oxygen reduction from PSI (EC 1.97.1.12), encoded by ATSah_0_CG10580 and ATSah_0_CG10650 and ATSah_0_1G12040 and ATSah_0_1G17180 and ATSah_0_1G37070 and ATSah_0_1G37990 and ATSah_0_1G50100 and ATSah_0_2G21460 and ATSah_0_2G46910 and ATSah_0_3G25290 and ATSah_0_4G20600 and ATSah_0_5G62160 and AtCg00510 and AtCg00630 and AtCg01060.
- Oxidized ferredoxin + Photon + Reduced plastocyanin + 0.00779213 prot_G00015 + 0.0145033 prot_G00082 + 0.00905254 prot_G00140 + 0.0133628 prot_G00189 + 0.0101651 prot_G00275 + 0.0110078 prot_G00433 + 0.00900086 prot_G00580 + 0.00904034 prot_G00725 + 0.0137037 prot_G01061 + 0.0110085 prot_G01484 + 0.0500043 prot_G01688 + 0.0496691 prot_G01728 + 0.00296727 prot_P56768 + 0.00359532 prot_P56769 + 0.00648722 prot_P62090 -> Reduced ferredoxin + Oxidized plastocyanin in the chloroplast. photosystem I (EC 1.97.1.12), encoded by ATSah_0_CG10580 and ATSah_0_CG10650 and ATSah_0_1G12040 and ATSah_0_1G17180 and ATSah_0_1G37070 and ATSah_0_1G37990 and ATSah_0_1G50100 and ATSah_0_2G21460 and ATSah_0_2G46910 and ATSah_0_3G25290 and ATSah_0_4G20600 and ATSah_0_5G62160 and AtCg00510 and AtCg00630 and AtCg01060.
- O2, oxygen + Reduced ferredoxin + 0.00779213 prot_G00015 + 0.0145033 prot_G00082 + 0.00905254 prot_G00140 + 0.0133628 prot_G00189 + 0.0101651 prot_G00275 + 0.0110078 prot_G00433 + 0.00900086 prot_G00580 + 0.00904034 prot_G00725 + 0.0137037 prot_G01061 + 0.0110085 prot_G01484 + 0.0496691 prot_G01653 + 0.0500043 prot_G01671 + 0.00296727 prot_P56768 + 0.00359532 prot_P56769 + 0.00648722 prot_P62090 -> Oxidized ferredoxin + Superoxide in the chloroplast. Mehler reaction, oxygen reduction from PSI (EC 1.97.1.12), encoded by ATSah_0_CG10510 and ATSah_0_CG10680 and ATSah_0_1G12040 and ATSah_0_1G17180 and ATSah_0_1G37070 and ATSah_0_1G37990 and ATSah_0_1G50100 and ATSah_0_2G21460 and ATSah_0_2G46910 and ATSah_0_3G25290 and ATSah_0_4G20600 and ATSah_0_5G62160 and AtCg00510 and AtCg00630 and AtCg01060.
- Oxidized ferredoxin + Photon + Reduced plastocyanin + 0.00779213 prot_G00015 + 0.0145033 prot_G00082 + 0.00905254 prot_G00140 + 0.0133628 prot_G00189 + 0.0101651 prot_G00275 + 0.0110078 prot_G00433 + 0.00900086 prot_G00580 + 0.00904034 prot_G00725 + 0.0137037 prot_G01061 + 0.0110085 prot_G01484 + 0.0496691 prot_G01653 + 0.0500043 prot_G01671 + 0.00296727 prot_P56768 + 0.00359532 prot_P56769 + 0.00648722 prot_P62090 -> Reduced ferredoxin + Oxidized plastocyanin in the chloroplast. photosystem I (EC 1.97.1.12), encoded by ATSah_0_CG10510 and ATSah_0_CG10680 and ATSah_0_1G12040 and ATSah_0_1G17180 and ATSah_0_1G37070 and ATSah_0_1G37990 and ATSah_0_1G50100 and ATSah_0_2G21460 and ATSah_0_2G46910 and ATSah_0_3G25290 and ATSah_0_4G20600 and ATSah_0_5G62160 and AtCg00510 and AtCg00630 and AtCg01060.
- O2, oxygen + Reduced ferredoxin + 0.00779213 prot_G00015 + 0.0145033 prot_G00082 + 0.00905254 prot_G00140 + 0.0133628 prot_G00189 + 0.0101651 prot_G00275 + 0.0110078 prot_G00433 + 0.00900086 prot_G00580 + 0.00904034 prot_G00725 + 0.0137037 prot_G01061 + 0.0110085 prot_G01484 + 0.0496691 prot_G01578 + 0.0500043 prot_G01580 + 0.00296727 prot_P56768 + 0.00359532 prot_P56769 + 0.00648722 prot_P62090 -> Oxidized ferredoxin + Superoxide in the chloroplast. Mehler reaction, oxygen reduction from PSI (EC 1.97.1.12), encoded by ATSah_0_CG10500 and ATSah_0_CG10690 and ATSah_0_1G12040 and ATSah_0_1G17180 and ATSah_0_1G37070 and ATSah_0_1G37990 and ATSah_0_1G50100 and ATSah_0_2G21460 and ATSah_0_2G46910 and ATSah_0_3G25290 and ATSah_0_4G20600 and ATSah_0_5G62160 and AtCg00510 and AtCg00630 and AtCg01060.
- Oxidized ferredoxin + Photon + Reduced plastocyanin + 0.00779213 prot_G00015 + 0.0145033 prot_G00082 + 0.00905254 prot_G00140 + 0.0133628 prot_G00189 + 0.0101651 prot_G00275 + 0.0110078 prot_G00433 + 0.00900086 prot_G00580 + 0.00904034 prot_G00725 + 0.0137037 prot_G01061 + 0.0110085 prot_G01484 + 0.0496691 prot_G01578 + 0.0500043 prot_G01580 + 0.00296727 prot_P56768 + 0.00359532 prot_P56769 + 0.00648722 prot_P62090 -> Reduced ferredoxin + Oxidized plastocyanin in the chloroplast. photosystem I (EC 1.97.1.12), encoded by ATSah_0_CG10500 and ATSah_0_CG10690 and ATSah_0_1G12040 and ATSah_0_1G17180 and ATSah_0_1G37070 and ATSah_0_1G37990 and ATSah_0_1G50100 and ATSah_0_2G21460 and ATSah_0_2G46910 and ATSah_0_3G25290 and ATSah_0_4G20600 and ATSah_0_5G62160 and AtCg00510 and AtCg00630 and AtCg01060.
- O2, oxygen + Reduced ferredoxin + 0.00779213 prot_G00015 + 0.0145033 prot_G00082 + 0.00905254 prot_G00140 + 0.0101651 prot_G00275 + 0.0110078 prot_G00433 + 0.00904034 prot_G00725 + 0.0137037 prot_G01061 + 0.00888745 prot_G01092 + 0.01352 prot_G01126 + 0.0110085 prot_G01484 + 0.0500043 prot_G01671 + 0.0496691 prot_G01728 + 0.00296727 prot_P56768 + 0.00359532 prot_P56769 + 0.00648722 prot_P62090 -> Oxidized ferredoxin + Superoxide in the chloroplast. Mehler reaction, oxygen reduction from PSI (EC 1.97.1.12), encoded by ATSah_0_CG10510 and ATSah_0_CG10580 and ATSah_0_1G17180 and ATSah_0_1G37070 and ATSah_0_1G37990 and ATSah_0_1G50100 and ATSah_0_2G46910 and ATSah_0_3G25290 and ATSah_0_4G13720 and ATSah_0_4G20600 and ATSah_0_4G37200 and ATSah_0_5G62160 and AtCg00510 and AtCg00630 and AtCg01060.
- Oxidized ferredoxin + Photon + Reduced plastocyanin + 0.00779213 prot_G00015 + 0.0145033 prot_G00082 + 0.00905254 prot_G00140 + 0.0101651 prot_G00275 + 0.0110078 prot_G00433 + 0.00904034 prot_G00725 + 0.0137037 prot_G01061 + 0.00888745 prot_G01092 + 0.01352 prot_G01126 + 0.0110085 prot_G01484 + 0.0500043 prot_G01671 + 0.0496691 prot_G01728 + 0.00296727 prot_P56768 + 0.00359532 prot_P56769 + 0.00648722 prot_P62090 -> Reduced ferredoxin + Oxidized plastocyanin in the chloroplast. photosystem I (EC 1.97.1.12), encoded by ATSah_0_CG10510 and ATSah_0_CG10580 and ATSah_0_1G17180 and ATSah_0_1G37070 and ATSah_0_1G37990 and ATSah_0_1G50100 and ATSah_0_2G46910 and ATSah_0_3G25290 and ATSah_0_4G13720 and ATSah_0_4G20600 and ATSah_0_4G37200 and ATSah_0_5G62160 and AtCg00510 and AtCg00630 and AtCg01060.
- O2, oxygen + Reduced ferredoxin + 0.00779213 prot_G00015 + 0.0145033 prot_G00082 + 0.00905254 prot_G00140 + 0.0133628 prot_G00189 + 0.0101651 prot_G00275 + 0.0110078 prot_G00433 + 0.00900086 prot_G00580 + 0.00904034 prot_G00725 + 0.0137037 prot_G01061 + 0.0110085 prot_G01484 + 0.0500043 prot_G01687 + 0.0496691 prot_G01728 + 0.00296727 prot_P56768 + 0.00359532 prot_P56769 + 0.00648722 prot_P62090 -> Oxidized ferredoxin + Superoxide in the chloroplast. Mehler reaction, oxygen reduction from PSI (EC 1.97.1.12), encoded by ATSah_0_CG10580 and ATSah_0_CG10590 and ATSah_0_1G12040 and ATSah_0_1G17180 and ATSah_0_1G37070 and ATSah_0_1G37990 and ATSah_0_1G50100 and ATSah_0_2G21460 and ATSah_0_2G46910 and ATSah_0_3G25290 and ATSah_0_4G20600 and ATSah_0_5G62160 and AtCg00510 and AtCg00630 and AtCg01060.
- Oxidized ferredoxin + Photon + Reduced plastocyanin + 0.00779213 prot_G00015 + 0.0145033 prot_G00082 + 0.00905254 prot_G00140 + 0.0133628 prot_G00189 + 0.0101651 prot_G00275 + 0.0110078 prot_G00433 + 0.00900086 prot_G00580 + 0.00904034 prot_G00725 + 0.0137037 prot_G01061 + 0.0110085 prot_G01484 + 0.0500043 prot_G01687 + 0.0496691 prot_G01728 + 0.00296727 prot_P56768 + 0.00359532 prot_P56769 + 0.00648722 prot_P62090 -> Reduced ferredoxin + Oxidized plastocyanin in the chloroplast. photosystem I (EC 1.97.1.12), encoded by ATSah_0_CG10580 and ATSah_0_CG10590 and ATSah_0_1G12040 and ATSah_0_1G17180 and ATSah_0_1G37070 and ATSah_0_1G37990 and ATSah_0_1G50100 and ATSah_0_2G21460 and ATSah_0_2G46910 and ATSah_0_3G25290 and ATSah_0_4G20600 and ATSah_0_5G62160 and AtCg00510 and AtCg00630 and AtCg01060.
- O2, oxygen + Reduced ferredoxin + 0.00779213 prot_G00015 + 0.0145033 prot_G00082 + 0.00905254 prot_G00140 + 0.0133628 prot_G00189 + 0.0101651 prot_G00275 + 0.0110078 prot_G00433 + 0.00900086 prot_G00580 + 0.00904034 prot_G00725 + 0.0137037 prot_G01061 + 0.0110085 prot_G01484 + 0.0500043 prot_G01671 + 0.0496691 prot_G01676 + 0.00296727 prot_P56768 + 0.00359532 prot_P56769 + 0.00648722 prot_P62090 -> Oxidized ferredoxin + Superoxide in the chloroplast. Mehler reaction, oxygen reduction from PSI (EC 1.97.1.12), encoded by ATSah_0_CG10510 and ATSah_0_CG10640 and ATSah_0_1G12040 and ATSah_0_1G17180 and ATSah_0_1G37070 and ATSah_0_1G37990 and ATSah_0_1G50100 and ATSah_0_2G21460 and ATSah_0_2G46910 and ATSah_0_3G25290 and ATSah_0_4G20600 and ATSah_0_5G62160 and AtCg00510 and AtCg00630 and AtCg01060.
- Oxidized ferredoxin + Photon + Reduced plastocyanin + 0.00779213 prot_G00015 + 0.0145033 prot_G00082 + 0.00905254 prot_G00140 + 0.0133628 prot_G00189 + 0.0101651 prot_G00275 + 0.0110078 prot_G00433 + 0.00900086 prot_G00580 + 0.00904034 prot_G00725 + 0.0137037 prot_G01061 + 0.0110085 prot_G01484 + 0.0500043 prot_G01671 + 0.0496691 prot_G01676 + 0.00296727 prot_P56768 + 0.00359532 prot_P56769 + 0.00648722 prot_P62090 -> Reduced ferredoxin + Oxidized plastocyanin in the chloroplast. photosystem I (EC 1.97.1.12), encoded by ATSah_0_CG10510 and ATSah_0_CG10640 and ATSah_0_1G12040 and ATSah_0_1G17180 and ATSah_0_1G37070 and ATSah_0_1G37990 and ATSah_0_1G50100 and ATSah_0_2G21460 and ATSah_0_2G46910 and ATSah_0_3G25290 and ATSah_0_4G20600 and ATSah_0_5G62160 and AtCg00510 and AtCg00630 and AtCg01060.
- O2, oxygen + Reduced ferredoxin + 0.00779213 prot_G00015 + 0.0145033 prot_G00082 + 0.00905254 prot_G00140 + 0.0133628 prot_G00189 + 0.0101651 prot_G00275 + 0.0110078 prot_G00433 + 0.00900086 prot_G00580 + 0.00904034 prot_G00725 + 0.0137037 prot_G01061 + 0.0110085 prot_G01484 + 0.0496691 prot_G01578 + 0.0500043 prot_G01688 + 0.00296727 prot_P56768 + 0.00359532 prot_P56769 + 0.00648722 prot_P62090 -> Oxidized ferredoxin + Superoxide in the chloroplast. Mehler reaction, oxygen reduction from PSI (EC 1.97.1.12), encoded by ATSah_0_CG10500 and ATSah_0_CG10650 and ATSah_0_1G12040 and ATSah_0_1G17180 and ATSah_0_1G37070 and ATSah_0_1G37990 and ATSah_0_1G50100 and ATSah_0_2G21460 and ATSah_0_2G46910 and ATSah_0_3G25290 and ATSah_0_4G20600 and ATSah_0_5G62160 and AtCg00510 and AtCg00630 and AtCg01060.
- Oxidized ferredoxin + Photon + Reduced plastocyanin + 0.00779213 prot_G00015 + 0.0145033 prot_G00082 + 0.00905254 prot_G00140 + 0.0133628 prot_G00189 + 0.0101651 prot_G00275 + 0.0110078 prot_G00433 + 0.00900086 prot_G00580 + 0.00904034 prot_G00725 + 0.0137037 prot_G01061 + 0.0110085 prot_G01484 + 0.0496691 prot_G01578 + 0.0500043 prot_G01688 + 0.00296727 prot_P56768 + 0.00359532 prot_P56769 + 0.00648722 prot_P62090 -> Reduced ferredoxin + Oxidized plastocyanin in the chloroplast. photosystem I (EC 1.97.1.12), encoded by ATSah_0_CG10500 and ATSah_0_CG10650 and ATSah_0_1G12040 and ATSah_0_1G17180 and ATSah_0_1G37070 and ATSah_0_1G37990 and ATSah_0_1G50100 and ATSah_0_2G21460 and ATSah_0_2G46910 and ATSah_0_3G25290 and ATSah_0_4G20600 and ATSah_0_5G62160 and AtCg00510 and AtCg00630 and AtCg01060.
- O2, oxygen + Reduced ferredoxin + 0.00779213 prot_G00015 + 0.0145033 prot_G00082 + 0.00905254 prot_G00140 + 0.0133628 prot_G00189 + 0.0101651 prot_G00275 + 0.0110078 prot_G00433 + 0.00900086 prot_G00580 + 0.00904034 prot_G00725 + 0.0137037 prot_G01061 + 0.0110085 prot_G01484 + 0.0500043 prot_G01671 + 0.0496691 prot_G01728 + 0.00296727 prot_P56768 + 0.00359532 prot_P56769 + 0.00648722 prot_P62090 -> Oxidized ferredoxin + Superoxide in the chloroplast. Mehler reaction, oxygen reduction from PSI (EC 1.97.1.12), encoded by ATSah_0_CG10510 and ATSah_0_CG10580 and ATSah_0_1G12040 and ATSah_0_1G17180 and ATSah_0_1G37070 and ATSah_0_1G37990 and ATSah_0_1G50100 and ATSah_0_2G21460 and ATSah_0_2G46910 and ATSah_0_3G25290 and ATSah_0_4G20600 and ATSah_0_5G62160 and AtCg00510 and AtCg00630 and AtCg01060.
- Oxidized ferredoxin + Photon + Reduced plastocyanin + 0.00779213 prot_G00015 + 0.0145033 prot_G00082 + 0.00905254 prot_G00140 + 0.0133628 prot_G00189 + 0.0101651 prot_G00275 + 0.0110078 prot_G00433 + 0.00900086 prot_G00580 + 0.00904034 prot_G00725 + 0.0137037 prot_G01061 + 0.0110085 prot_G01484 + 0.0500043 prot_G01671 + 0.0496691 prot_G01728 + 0.00296727 prot_P56768 + 0.00359532 prot_P56769 + 0.00648722 prot_P62090 -> Reduced ferredoxin + Oxidized plastocyanin in the chloroplast. photosystem I (EC 1.97.1.12), encoded by ATSah_0_CG10510 and ATSah_0_CG10580 and ATSah_0_1G12040 and ATSah_0_1G17180 and ATSah_0_1G37070 and ATSah_0_1G37990 and ATSah_0_1G50100 and ATSah_0_2G21460 and ATSah_0_2G46910 and ATSah_0_3G25290 and ATSah_0_4G20600 and ATSah_0_5G62160 and AtCg00510 and AtCg00630 and AtCg01060.
- O2, oxygen + Reduced ferredoxin + 0.00779213 prot_G00015 + 0.0145033 prot_G00082 + 0.00905254 prot_G00140 + 0.0133628 prot_G00189 + 0.0101651 prot_G00275 + 0.0110078 prot_G00433 + 0.00900086 prot_G00580 + 0.00904034 prot_G00725 + 0.0137037 prot_G01061 + 0.0110085 prot_G01484 + 0.0496691 prot_G01578 + 0.0500043 prot_G01687 + 0.00296727 prot_P56768 + 0.00359532 prot_P56769 + 0.00648722 prot_P62090 -> Oxidized ferredoxin + Superoxide in the chloroplast. Mehler reaction, oxygen reduction from PSI (EC 1.97.1.12), encoded by ATSah_0_CG10500 and ATSah_0_CG10590 and ATSah_0_1G12040 and ATSah_0_1G17180 and ATSah_0_1G37070 and ATSah_0_1G37990 and ATSah_0_1G50100 and ATSah_0_2G21460 and ATSah_0_2G46910 and ATSah_0_3G25290 and ATSah_0_4G20600 and ATSah_0_5G62160 and AtCg00510 and AtCg00630 and AtCg01060.
- Oxidized ferredoxin + Photon + Reduced plastocyanin + 0.00779213 prot_G00015 + 0.0145033 prot_G00082 + 0.00905254 prot_G00140 + 0.0133628 prot_G00189 + 0.0101651 prot_G00275 + 0.0110078 prot_G00433 + 0.00900086 prot_G00580 + 0.00904034 prot_G00725 + 0.0137037 prot_G01061 + 0.0110085 prot_G01484 + 0.0496691 prot_G01578 + 0.0500043 prot_G01687 + 0.00296727 prot_P56768 + 0.00359532 prot_P56769 + 0.00648722 prot_P62090 -> Reduced ferredoxin + Oxidized plastocyanin in the chloroplast. photosystem I (EC 1.97.1.12), encoded by ATSah_0_CG10500 and ATSah_0_CG10590 and ATSah_0_1G12040 and ATSah_0_1G17180 and ATSah_0_1G37070 and ATSah_0_1G37990 and ATSah_0_1G50100 and ATSah_0_2G21460 and ATSah_0_2G46910 and ATSah_0_3G25290 and ATSah_0_4G20600 and ATSah_0_5G62160 and AtCg00510 and AtCg00630 and AtCg01060.
- O2, oxygen + Reduced ferredoxin + 0.00779213 prot_G00015 + 0.0145033 prot_G00082 + 0.00905254 prot_G00140 + 0.0133628 prot_G00189 + 0.0101651 prot_G00275 + 0.0110078 prot_G00433 + 0.00900086 prot_G00580 + 0.00904034 prot_G00725 + 0.0137037 prot_G01061 + 0.0110085 prot_G01484 + 0.0496691 prot_G01578 + 0.0500043 prot_G01671 + 0.00296727 prot_P56768 + 0.00359532 prot_P56769 + 0.00648722 prot_P62090 -> Oxidized ferredoxin + Superoxide in the chloroplast. Mehler reaction, oxygen reduction from PSI (EC 1.97.1.12), encoded by ATSah_0_CG10500 and ATSah_0_CG10510 and ATSah_0_1G12040 and ATSah_0_1G17180 and ATSah_0_1G37070 and ATSah_0_1G37990 and ATSah_0_1G50100 and ATSah_0_2G21460 and ATSah_0_2G46910 and ATSah_0_3G25290 and ATSah_0_4G20600 and ATSah_0_5G62160 and AtCg00510 and AtCg00630 and AtCg01060.
- Oxidized ferredoxin + Photon + Reduced plastocyanin + 0.00779213 prot_G00015 + 0.0145033 prot_G00082 + 0.00905254 prot_G00140 + 0.0133628 prot_G00189 + 0.0101651 prot_G00275 + 0.0110078 prot_G00433 + 0.00900086 prot_G00580 + 0.00904034 prot_G00725 + 0.0137037 prot_G01061 + 0.0110085 prot_G01484 + 0.0496691 prot_G01578 + 0.0500043 prot_G01671 + 0.00296727 prot_P56768 + 0.00359532 prot_P56769 + 0.00648722 prot_P62090 -> Reduced ferredoxin + Oxidized plastocyanin in the chloroplast. photosystem I (EC 1.97.1.12), encoded by ATSah_0_CG10500 and ATSah_0_CG10510 and ATSah_0_1G12040 and ATSah_0_1G17180 and ATSah_0_1G37070 and ATSah_0_1G37990 and ATSah_0_1G50100 and ATSah_0_2G21460 and ATSah_0_2G46910 and ATSah_0_3G25290 and ATSah_0_4G20600 and ATSah_0_5G62160 and AtCg00510 and AtCg00630 and AtCg01060.
- O2, oxygen + Reduced ferredoxin + 0.00779213 prot_G00015 + 0.0145033 prot_G00082 + 0.00905254 prot_G00140 + 0.0133628 prot_G00189 + 0.0101651 prot_G00275 + 0.0110078 prot_G00433 + 0.00900086 prot_G00580 + 0.00904034 prot_G00725 + 0.0137037 prot_G01061 + 0.0110085 prot_G01484 + 0.0500043 prot_G01580 + 0.0261082 prot_G01590 + 0.00296727 prot_P56768 + 0.00359532 prot_P56769 + 0.00648722 prot_P62090 -> Oxidized ferredoxin + Superoxide in the chloroplast. Mehler reaction, oxygen reduction from PSI (EC 1.97.1.12), encoded by ATSah_0_CG10220 and ATSah_0_CG10690 and ATSah_0_1G12040 and ATSah_0_1G17180 and ATSah_0_1G37070 and ATSah_0_1G37990 and ATSah_0_1G50100 and ATSah_0_2G21460 and ATSah_0_2G46910 and ATSah_0_3G25290 and ATSah_0_4G20600 and ATSah_0_5G62160 and AtCg00510 and AtCg00630 and AtCg01060.
- Oxidized ferredoxin + Photon + Reduced plastocyanin + 0.00779213 prot_G00015 + 0.0145033 prot_G00082 + 0.00905254 prot_G00140 + 0.0133628 prot_G00189 + 0.0101651 prot_G00275 + 0.0110078 prot_G00433 + 0.00900086 prot_G00580 + 0.00904034 prot_G00725 + 0.0137037 prot_G01061 + 0.0110085 prot_G01484 + 0.0500043 prot_G01580 + 0.0261082 prot_G01590 + 0.00296727 prot_P56768 + 0.00359532 prot_P56769 + 0.00648722 prot_P62090 -> Reduced ferredoxin + Oxidized plastocyanin in the chloroplast. photosystem I (EC 1.97.1.12), encoded by ATSah_0_CG10220 and ATSah_0_CG10690 and ATSah_0_1G12040 and ATSah_0_1G17180 and ATSah_0_1G37070 and ATSah_0_1G37990 and ATSah_0_1G50100 and ATSah_0_2G21460 and ATSah_0_2G46910 and ATSah_0_3G25290 and ATSah_0_4G20600 and ATSah_0_5G62160 and AtCg00510 and AtCg00630 and AtCg01060.
- O2, oxygen + Reduced ferredoxin + 0.00779213 prot_G00015 + 0.0145033 prot_G00082 + 0.00905254 prot_G00140 + 0.0133628 prot_G00189 + 0.0101651 prot_G00275 + 0.0110078 prot_G00433 + 0.00900086 prot_G00580 + 0.00904034 prot_G00725 + 0.0137037 prot_G01061 + 0.0110085 prot_G01484 + 0.0261082 prot_G01590 + 0.0500043 prot_G01688 + 0.00296727 prot_P56768 + 0.00359532 prot_P56769 + 0.00648722 prot_P62090 -> Oxidized ferredoxin + Superoxide in the chloroplast. Mehler reaction, oxygen reduction from PSI (EC 1.97.1.12), encoded by ATSah_0_CG10220 and ATSah_0_CG10650 and ATSah_0_1G12040 and ATSah_0_1G17180 and ATSah_0_1G37070 and ATSah_0_1G37990 and ATSah_0_1G50100 and ATSah_0_2G21460 and ATSah_0_2G46910 and ATSah_0_3G25290 and ATSah_0_4G20600 and ATSah_0_5G62160 and AtCg00510 and AtCg00630 and AtCg01060.
- Oxidized ferredoxin + Photon + Reduced plastocyanin + 0.00779213 prot_G00015 + 0.0145033 prot_G00082 + 0.00905254 prot_G00140 + 0.0133628 prot_G00189 + 0.0101651 prot_G00275 + 0.0110078 prot_G00433 + 0.00900086 prot_G00580 + 0.00904034 prot_G00725 + 0.0137037 prot_G01061 + 0.0110085 prot_G01484 + 0.0261082 prot_G01590 + 0.0500043 prot_G01688 + 0.00296727 prot_P56768 + 0.00359532 prot_P56769 + 0.00648722 prot_P62090 -> Reduced ferredoxin + Oxidized plastocyanin in the chloroplast. photosystem I (EC 1.97.1.12), encoded by ATSah_0_CG10220 and ATSah_0_CG10650 and ATSah_0_1G12040 and ATSah_0_1G17180 and ATSah_0_1G37070 and ATSah_0_1G37990 and ATSah_0_1G50100 and ATSah_0_2G21460 and ATSah_0_2G46910 and ATSah_0_3G25290 and ATSah_0_4G20600 and ATSah_0_5G62160 and AtCg00510 and AtCg00630 and AtCg01060.
- O2, oxygen + Reduced ferredoxin + 0.00779213 prot_G00015 + 0.0145033 prot_G00082 + 0.00905254 prot_G00140 + 0.0133628 prot_G00189 + 0.0101651 prot_G00275 + 0.0110078 prot_G00433 + 0.00900086 prot_G00580 + 0.00904034 prot_G00725 + 0.0137037 prot_G01061 + 0.0110085 prot_G01484 + 0.0261082 prot_G01590 + 0.0500043 prot_G01687 + 0.00296727 prot_P56768 + 0.00359532 prot_P56769 + 0.00648722 prot_P62090 -> Oxidized ferredoxin + Superoxide in the chloroplast. Mehler reaction, oxygen reduction from PSI (EC 1.97.1.12), encoded by ATSah_0_CG10220 and ATSah_0_CG10590 and ATSah_0_1G12040 and ATSah_0_1G17180 and ATSah_0_1G37070 and ATSah_0_1G37990 and ATSah_0_1G50100 and ATSah_0_2G21460 and ATSah_0_2G46910 and ATSah_0_3G25290 and ATSah_0_4G20600 and ATSah_0_5G62160 and AtCg00510 and AtCg00630 and AtCg01060.
- Oxidized ferredoxin + Photon + Reduced plastocyanin + 0.00779213 prot_G00015 + 0.0145033 prot_G00082 + 0.00905254 prot_G00140 + 0.0133628 prot_G00189 + 0.0101651 prot_G00275 + 0.0110078 prot_G00433 + 0.00900086 prot_G00580 + 0.00904034 prot_G00725 + 0.0137037 prot_G01061 + 0.0110085 prot_G01484 + 0.0261082 prot_G01590 + 0.0500043 prot_G01687 + 0.00296727 prot_P56768 + 0.00359532 prot_P56769 + 0.00648722 prot_P62090 -> Reduced ferredoxin + Oxidized plastocyanin in the chloroplast. photosystem I (EC 1.97.1.12), encoded by ATSah_0_CG10220 and ATSah_0_CG10590 and ATSah_0_1G12040 and ATSah_0_1G17180 and ATSah_0_1G37070 and ATSah_0_1G37990 and ATSah_0_1G50100 and ATSah_0_2G21460 and ATSah_0_2G46910 and ATSah_0_3G25290 and ATSah_0_4G20600 and ATSah_0_5G62160 and AtCg00510 and AtCg00630 and AtCg01060.
- O2, oxygen + Reduced ferredoxin + 0.00779213 prot_G00015 + 0.0145033 prot_G00082 + 0.00905254 prot_G00140 + 0.0133628 prot_G00189 + 0.0101651 prot_G00275 + 0.0110078 prot_G00433 + 0.00900086 prot_G00580 + 0.00904034 prot_G00725 + 0.0137037 prot_G01061 + 0.0110085 prot_G01484 + 0.0261082 prot_G01590 + 0.0500043 prot_G01671 + 0.00296727 prot_P56768 + 0.00359532 prot_P56769 + 0.00648722 prot_P62090 -> Oxidized ferredoxin + Superoxide in the chloroplast. Mehler reaction, oxygen reduction from PSI (EC 1.97.1.12), encoded by ATSah_0_CG10220 and ATSah_0_CG10510 and ATSah_0_1G12040 and ATSah_0_1G17180 and ATSah_0_1G37070 and ATSah_0_1G37990 and ATSah_0_1G50100 and ATSah_0_2G21460 and ATSah_0_2G46910 and ATSah_0_3G25290 and ATSah_0_4G20600 and ATSah_0_5G62160 and AtCg00510 and AtCg00630 and AtCg01060.
- Oxidized ferredoxin + Photon + Reduced plastocyanin + 0.00779213 prot_G00015 + 0.0145033 prot_G00082 + 0.00905254 prot_G00140 + 0.0133628 prot_G00189 + 0.0101651 prot_G00275 + 0.0110078 prot_G00433 + 0.00900086 prot_G00580 + 0.00904034 prot_G00725 + 0.0137037 prot_G01061 + 0.0110085 prot_G01484 + 0.0261082 prot_G01590 + 0.0500043 prot_G01671 + 0.00296727 prot_P56768 + 0.00359532 prot_P56769 + 0.00648722 prot_P62090 -> Reduced ferredoxin + Oxidized plastocyanin in the chloroplast. photosystem I (EC 1.97.1.12), encoded by ATSah_0_CG10220 and ATSah_0_CG10510 and ATSah_0_1G12040 and ATSah_0_1G17180 and ATSah_0_1G37070 and ATSah_0_1G37990 and ATSah_0_1G50100 and ATSah_0_2G21460 and ATSah_0_2G46910 and ATSah_0_3G25290 and ATSah_0_4G20600 and ATSah_0_5G62160 and AtCg00510 and AtCg00630 and AtCg01060.
- O2, oxygen + Reduced ferredoxin + 0.00779213 prot_G00015 + 0.0145033 prot_G00082 + 0.00905254 prot_G00140 + 0.0101651 prot_G00275 + 0.0110078 prot_G00433 + 0.00904034 prot_G00725 + 0.0137037 prot_G01061 + 0.00888745 prot_G01092 + 0.01352 prot_G01126 + 0.0110085 prot_G01484 + 0.0496691 prot_G01578 + 0.0500043 prot_G01687 + 0.00296727 prot_P56768 + 0.00359532 prot_P56769 + 0.00648722 prot_P62090 -> Oxidized ferredoxin + Superoxide in the chloroplast. Mehler reaction, oxygen reduction from PSI (EC 1.97.1.12), encoded by ATSah_0_CG10500 and ATSah_0_CG10590 and ATSah_0_1G17180 and ATSah_0_1G37070 and ATSah_0_1G37990 and ATSah_0_1G50100 and ATSah_0_2G46910 and ATSah_0_3G25290 and ATSah_0_4G13720 and ATSah_0_4G20600 and ATSah_0_4G37200 and ATSah_0_5G62160 and AtCg00510 and AtCg00630 and AtCg01060.
- Oxidized ferredoxin + Photon + Reduced plastocyanin + 0.00779213 prot_G00015 + 0.0145033 prot_G00082 + 0.00905254 prot_G00140 + 0.0101651 prot_G00275 + 0.0110078 prot_G00433 + 0.00904034 prot_G00725 + 0.0137037 prot_G01061 + 0.00888745 prot_G01092 + 0.01352 prot_G01126 + 0.0110085 prot_G01484 + 0.0496691 prot_G01578 + 0.0500043 prot_G01687 + 0.00296727 prot_P56768 + 0.00359532 prot_P56769 + 0.00648722 prot_P62090 -> Reduced ferredoxin + Oxidized plastocyanin in the chloroplast. photosystem I (EC 1.97.1.12), encoded by ATSah_0_CG10500 and ATSah_0_CG10590 and ATSah_0_1G17180 and ATSah_0_1G37070 and ATSah_0_1G37990 and ATSah_0_1G50100 and ATSah_0_2G46910 and ATSah_0_3G25290 and ATSah_0_4G13720 and ATSah_0_4G20600 and ATSah_0_4G37200 and ATSah_0_5G62160 and AtCg00510 and AtCg00630 and AtCg01060.
- O2, oxygen + Reduced ferredoxin + 0.00779213 prot_G00015 + 0.00908125 prot_G00019 + 0.0145033 prot_G00082 + 0.00905254 prot_G00140 + 0.0133628 prot_G00189 + 0.0101651 prot_G00275 + 0.0110078 prot_G00433 + 0.00900086 prot_G00580 + 0.0137037 prot_G01061 + 0.0110085 prot_G01484 + 0.0500043 prot_G01580 + 0.0496691 prot_G01653 + 0.00296727 prot_P56768 + 0.00359532 prot_P56769 + 0.00648722 prot_P62090 -> Oxidized ferredoxin + Superoxide in the chloroplast. Mehler reaction, oxygen reduction from PSI (EC 1.97.1.12), encoded by ATSah_0_CG10680 and ATSah_0_CG10690 and ATSah_0_1G12040 and ATSah_0_1G17180 and ATSah_0_1G37070 and ATSah_0_1G37990 and ATSah_0_1G47530 and ATSah_0_1G50100 and ATSah_0_2G21460 and ATSah_0_2G46910 and ATSah_0_4G20600 and ATSah_0_5G62160 and AtCg00510 and AtCg00630 and AtCg01060.
- Oxidized ferredoxin + Photon + Reduced plastocyanin + 0.00779213 prot_G00015 + 0.00908125 prot_G00019 + 0.0145033 prot_G00082 + 0.00905254 prot_G00140 + 0.0133628 prot_G00189 + 0.0101651 prot_G00275 + 0.0110078 prot_G00433 + 0.00900086 prot_G00580 + 0.0137037 prot_G01061 + 0.0110085 prot_G01484 + 0.0500043 prot_G01580 + 0.0496691 prot_G01653 + 0.00296727 prot_P56768 + 0.00359532 prot_P56769 + 0.00648722 prot_P62090 -> Reduced ferredoxin + Oxidized plastocyanin in the chloroplast. photosystem I (EC 1.97.1.12), encoded by ATSah_0_CG10680 and ATSah_0_CG10690 and ATSah_0_1G12040 and ATSah_0_1G17180 and ATSah_0_1G37070 and ATSah_0_1G37990 and ATSah_0_1G47530 and ATSah_0_1G50100 and ATSah_0_2G21460 and ATSah_0_2G46910 and ATSah_0_4G20600 and ATSah_0_5G62160 and AtCg00510 and AtCg00630 and AtCg01060.

Subsystem: Water-water cycle